Pentose phosphate pathway in Escherichia coli (genome 562.58133)
Subsystem of BiGGr 562_58133, a genome-scale metabolic model of Escherichia coli (genome 562.58133). It holds 12 reactions and 14 genes.
The model file names no subsystems; reactions are grouped by the subsystem or pathway that their identifiers have in BiGG, VMH, KEGG or MetaCyc, so a group may be only a fragment of its pathway.

- D-glucopyranose 6-phosphate(2-) + NADP(3-) <-> 6-O-phosphonato-D-glucono-1,5-lactone(2-) + hydron + NADPH(4-) in the cytosol. glucose 6-phosphate dehydrogenase (EC 1.1.1.363, 1.1.1.49), encoded by ODIAKINP_02224.
- 6-O-phosphonato-D-glucono-1,5-lactone(2-) + H2O -> 6-phosphonatooxy-D-gluconate + hydron in the cytosol. 6-phosphogluconolactonase (EC 3.1.1.31), encoded by ODIAKINP_03384.
- 6-phosphonatooxy-D-gluconate -> 2-dehydro-3-deoxy-6-phosphonato-D-gluconate(3-) + H2O in the cytosol. 6-phosphogluconate dehydratase (EC 4.2.1.12), encoded by ODIAKINP_02225.
- 2-dehydro-3-deoxy-6-phosphonato-D-gluconate(3-) -> glyceraldehyde 3-phosphate(2-) + pyruvate in the cytosol. 2-dehydro-3-deoxy-phosphogluconate aldolase (EC 4.1.2.14, 4.1.2.55), encoded by ODIAKINP_02226.
- glyceraldehyde 3-phosphate(2-) + sedoheptulose 7-phosphate(2-) <-> D-erythrose 4-phosphate(2-) + beta-D-fructofuranose 6-phosphate(2-) in the cytosol. transaldolase (EC 2.2.1.2), encoded by ODIAKINP_04144 or ODIAKINP_01505.
- sedoheptulose 1,7-bisphosphate(4-) <-> glycerone phosphate(2-) + D-erythrose 4-phosphate(2-) in the cytosol. Sedoheptulose 1,7-bisphosphate D-glyceraldehyde-3-phosphate-lyase (EC 4.1.2, 4.1.2.13), encoded by ODIAKINP_00982.
- D-erythrose 4-phosphate(2-) + D-xylulose 5-phosphate(2-) <-> beta-D-fructofuranose 6-phosphate(2-) + glyceraldehyde 3-phosphate(2-) in the cytosol. transketolase (EC 2.2.1.1), encoded by ODIAKINP_00967 or ODIAKINP_01504.
- D-ribofuranose 5-phosphate(2-) + D-xylulose 5-phosphate(2-) <-> glyceraldehyde 3-phosphate(2-) + sedoheptulose 7-phosphate(2-) in the cytosol. transketolase (EC 2.2.1.1), encoded by ODIAKINP_00967 or ODIAKINP_01504.
- ATP(4-) + sedoheptulose 7-phosphate(2-) -> ADP(3-) + hydron + sedoheptulose 1,7-bisphosphate(4-) in the cytosol. phosphofructokinase (s7p) (EC 2.7.1, 2.7.1.11), encoded by ODIAKINP_04747.
- 6-phosphonatooxy-D-gluconate + NADP(3-) -> CO2 + NADPH(4-) + D-ribulose 5-phosphate(2-) in the cytosol. phosphogluconate dehydrogenase (EC 1.1.1.351, 1.1.1.44), encoded by ODIAKINP_01974.
- D-ribulose 5-phosphate(2-) <-> D-xylulose 5-phosphate(2-) in the cytosol. ribulose 5-phosphate 3-epimerase (EC 5.1.3.1), encoded by ODIAKINP_00417.
- D-ribofuranose 5-phosphate(2-) <-> D-ribulose 5-phosphate(2-) in the cytosol. ribose-5-phosphate isomerase (EC 5.3.1.6), encoded by ODIAKINP_00990 or ODIAKINP_04339.